Cardiolipin Biosynthesis CL(14:1(9Z)/15:0/15:1(11Z)/26:1(9Z)) (PW010743)

Organism: Saccharomyces cerevisiae S288C
Source: YMDB

Proteins
Probable 1-acyl-sn-glycerol-3-phosphate acyltransferase (SLC1, YDL052C, P33333); Glycerol-3-phosphate O-acyltransferase 1 (GPT1, YBL011W, P32784); Glycerol-3-phosphate O-acyltransferase 2 (GPT2, YKR067W, P36148); Lysophospholipid acyltransferase (ALE1, YOR175C, Q08548); CDP-diacylglycerol--glycerol-3-phosphate 3-phosphatidyltransferase (PGS1, YCL004W, P25578); Phosphatidate cytidylyltransferase (CDS1, YBR029C, P38221); Cardiolipin synthase (CRD1, YDL142C, Q07560); Lipase 5 (TGL5, YOR081C, Q12043); Lipase 4 (TGL4, YKR089C, P36165); Phosphatidylglycerophosphatase GEP4, mitochondrial (GEP4, YHR100C, P38812); Taz1p (N1NWI7); Cld1p (N1P9W4); Mitochondrial distribution and morphology protein 35 (MDM35, YKL053C-A, O60200); Mitochondrial distribution and morphology protein 10 (MDM10, YAL010C, P18409); Maintenance of mitochondrial morphology protein 1 (MMM1, YLL006W, P41800); Mitochondrial distribution and morphology protein 34 (MDM34, YGL219C, P53083); Phosphatidate cytidylyltransferase, mitochondrial (TAM41, YGR046W, P53230); Protein UPS1, mitochondrial (UPS1, YLR193C, Q05776); Lysophosphatidic acid:oleoyl-CoA acyltransferase 1 (LOA1, YPR139C, Q06508); Mitochondrial distribution and morphology protein 12 (MDM12, YOL009C, Q92328)

Metabolites
Coenzyme A; Glycerol 3-phosphate; Pyrophosphate; LPA(16:0/0:0); Cytidine triphosphate; Palmityl-CoA; Dihydroxyacetone phosphate; Cytidine monophosphate; NADPH; NADP; hexadec-2-enoyl-CoA; palmitoyl-CoA; hydron; water; phosphate; PA(16:0/16:1(9Z)); CL(14:1(9Z)/15:0/15:1(11Z)/26:1(9Z)); 1-MLCL(0:0/16:0/16:0/16:0); 2-MLCL(16:0/16:0/16:0/0:0); CDP-DG(14:1(9Z)/15:0); CDP-DG(15:1(11Z)/26:1(9Z)); PA(14:1(9Z)/15:0); PGP(16:0/16:0); PG(16:0/16:0); Glycerone phosphate

Reactions of these enzymes among the pathway's metabolites
1. PA(14:1(9Z)/15:0) + Hydrogen Ion + Cytidine triphosphate => Pyrophosphate + CDP-DG(14:1(9Z)/15:0); enzyme: Phosphatidate cytidylyltransferase (CDS1), Phosphatidate cytidylyltransferase, mitochondrial (TAM41)
2. CDP-DG(14:1(9Z)/15:0) + Glycerol 3-phosphate => PGP(16:0/16:0) + Hydrogen Ion + Cytidine monophosphate; enzyme: CDP-diacylglycerol--glycerol-3-phosphate 3-phosphatidyltransferase (PGS1)
3. PGP(16:0/16:0) + water => phosphate + PG(16:0/16:0); enzyme: Phosphatidylglycerophosphatase GEP4, mitochondrial (GEP4)
4. PG(16:0/16:0) + CDP-DG(15:1(11Z)/26:1(9Z)) => Cytidine monophosphate + Hydrogen Ion + CL(14:1(9Z)/15:0/15:1(11Z)/26:1(9Z)); enzyme: Cardiolipin synthase (CRD1)
5. CL(14:1(9Z)/15:0/15:1(11Z)/26:1(9Z)) => 1-MLCL(0:0/16:0/16:0/16:0); enzyme: Cld1p (N1P9W4)
6. 2-MLCL(16:0/16:0/16:0/0:0) => CL(14:1(9Z)/15:0/15:1(11Z)/26:1(9Z)); enzyme: Taz1p (N1NWI7)